One subsystem of Path2Models BMID000000142444, a genome-scale metabolic model of Alcanivorax dieselolei (strain DSM 16502 / CGMCC 1.3690 / B-5): 10 reactions and 4 genes.
The model assigns no subsystems; reactions are grouped by the KEGG pathway of their KEGG reaction, so a group may be only a fragment of its pathway. Arrows are two-way because the pipeline did not curate directions.

1. 4-carboxymethylenebut-2-en-4-olide lactonohydrolase, EC 3.1.1.45
   H2O + trans-dienelactone <=> H(+) + maleylacetate  (intracellular)
   Genes: B5T_00419 or B5T_03336
   KEGG R06838

2. 4-Carboxymethylenebut-2-en-4-olide lactonohydrolase, EC 3.1.1.45
   H2O + 4-carboxylatomethylenebut-2-en-4-olide <=> H(+) + maleylacetate  (intracellular)
   Genes: B5T_00419 or B5T_03336
   KEGG R03893

3. 1,3,4,6-tetrachloro-1,4-cyclohexadiene chlorohydrolase, EC 3.8.1.5
   H2O + (3R,6R)-1,3,4,6-tetrachlorocyclohexa-1,4-diene <=> H(+) + 2,4,5-trichlorocyclohexa-2,5-dien-1-ol + Cl(-)  (intracellular)
   Genes: B5T_00392 or B5T_02249
   KEGG R05369

4. R05370, EC 3.8.1.5
   H2O + 2,4,5-trichlorocyclohexa-2,5-dien-1-ol <=> H(+) + Cl(-) + 2,5-dichloro-2,5-cyclohexadiene-1,4-diol  (intracellular)
   Genes: B5T_00392 or B5T_02249
   KEGG R05370

5. beta-hexachlorocyclohexane halidohydrolase, EC 3.8.1.5
   H2O + beta-hexachlorocyclohexane <=> H(+) + Cl(-) + beta-2,3,4,5,6-Pentachlorocyclohexanol  (intracellular)
   Genes: B5T_00392 or B5T_02249
   KEGG R07669

6. beta-2,3,4,5,6-Pentachlorocyclohexanol halidohydrolase, EC 3.8.1.5
   H2O + beta-2,3,4,5,6-Pentachlorocyclohexanol <=> H(+) + Cl(-) + beta-2,3,5,6-Tetrachloro-1,4-cyclohexanediol  (intracellular)
   Genes: B5T_00392 or B5T_02249
   KEGG R07670

7. 4-carboxymethylenebut-2-en-4-olide lactonohydrolase, EC 3.1.1.45
   H2O + 2,5-dichloro-trans-dienelactone <=> H(+) + 2,5-dichloro-4-oxohex-2-enedioate(2-)  (intracellular)
   Genes: B5T_00419 or B5T_03336
   KEGG R06835

8. R05511, EC 3.1.1.45
   H2O + cis-2-chloro-4-carboxylatomethylenebut-2-en-1,4-olide <=> H(+) + 2-chloromaleylacetate  (intracellular)
   Genes: B5T_00419 or B5T_03336
   KEGG R05511

9. Protoanemonin lactonohydrolase, EC 3.1.1.45
   H2O + protoanemonin <=> H(+) + cis-Acetylacrylate  (intracellular)
   Genes: B5T_00419 or B5T_03336
   KEGG R05510

10. 2,3,5-trichlorodienelactone lactonohydrolase, EC 3.1.1.45
   H2O + 2,3,5-Trichlorodienelactone <=> H(+) + 2,3,5-trichloromaleylacetic acid  (intracellular)
   Genes: B5T_00419 or B5T_03336
   KEGG R09136

Subsystem: Chlorocyclohexane and chlorobenzene degradation